265669.9 (emmamglass/PATHGENN): Lysine biosynthesis
Organism: Listeria monocytogenes serotype 4b str. F2365
12 reactions and 18 genes.
The model file names no subsystems; reactions are grouped by the subsystem or pathway that their identifiers have in BiGG, VMH, KEGG or MetaCyc, so a group may be only a fragment of its pathway.
Gene identifiers with a prefix, such as clb:Clo1100_2190, appear to be sequence matches in KEGG and can belong to other species.

1. 2-Aminoadipic Aminotransferase (rxn17384_c), EC 2.6.1.39
   L-2-Aminoadipate + 2-Oxoglutarate <=> 2-Oxoadipate + L-Glutamate  (cytosol)
   Genes: clb:Clo1100_2190 or lmoe:BN418_2525

2. N-Succinyl-L-2,6-Diaminoheptanedioate:2-Oxoglutarate Amino-Transferase (rxn03087_c), EC 2.6.1.17
   2-Oxoglutarate + N-Succinyl-L-2,6-diaminopimelate <=> N-Succinyl-L-2-amino-6-oxopimelate + L-Glutamate  (cytosol)
   Genes: lmf:LMOf2365_1610

3. Acetyl-L,L-diaminopimelate aminotransferase (rxn03086_c), EC 2.6.1.-
   N-acetyl-LL-2,6-diaminopimelate + 2-Oxoglutarate <=> L-Glutamate + L-2-Acetamido-6-oxopimelate  (cytosol)
   Genes: lmf:LMOf2365_1027

4. Acetyl-CoA:L-2,3,4,5-tetrahydrodipicolinate N2-acetyltransferase (rxn03030_c), EC 2.3.1.89
   tetrahydrodipicolinate + H2O + Acetyl-CoA <=> L-2-Acetamido-6-oxopimelate + CoA  (cytosol)
   Genes: lmf:LMOf2365_1032

5. N-Succinyl-LL-2,6-diaminoheptanedioate amidohydrolase (rxn01973_c), EC 3.5.1.18
   N-Succinyl-L-2,6-diaminopimelate + H2O <=> LL-2,6-Diaminopimelate + Succinate  (cytosol)
   Genes: lacy:A4V08_35160 or lmog:BN389_02870 or lmf:LMOf2365_1642

6. DAPE (rxn27789_c), EC 5.1.1.7
   LL-2,6-Diaminopimelate <=> meso-2,6-Diaminopimelate  (cytosol)
   Genes: lmf:LMOf2365_2043

7. Udp-N-Acetylmuramoyl-L-Alanyl-D-Glutamate:(L)-Meso-2,6-Diaminoheptanedioate Gamma-Ligase (Adp-Forming) (rxn02011_c), EC 6.3.2.13
   UDP-N-acetylmuramoyl-L-alanyl-D-glutamate + ATP + meso-2,6-Diaminopimelate => UDP-N-acetylmuramoyl-L-alanyl-D-gamma-glutamyl-meso-2-6-diaminopimelate + ADP + Phosphate + H+  (cytosol)
   Genes: lmf:LMOf2365_2070

8. UDP-N-acetylmuramoyl-L-alanyl-D-glutamyl-meso-2,6-diaminopimeloyl-D-alanyl-D-alanine synthetase (rxn13914_c), EC 6.3.2.10, 6.3.2.15
   Ala-Ala + UDP-N-acetylmuramoyl-L-alanyl-D-gamma-glutamyl-meso-2-6-diaminopimelate + ATP <=> UDP-N-acetylmuramoyl-L-alanyl-D-glutamyl-6-carboxy-L-lysyl-D-alanyl- D-alanine + ADP + Phosphate + H+  (cytosol)
   Genes: dsf:UWK_01734 or hmo:HM1_1592 or lmog:BN389_08840 or kim:G3T16_04170 or halk:CUU95_12670

9. DAP-decarboxylase (rxn27788_c), EC 4.1.1.20
   H+ + meso-2,6-Diaminopimelate => L-Lysine + CO2  (cytosol)
   Genes: lmf:LMOf2365_1982

10. N6-Acetyl-LL-2,6-diaminoheptanedioate amidohydrolase (rxn01972_c), EC 3.5.1.47
   N-acetyl-LL-2,6-diaminopimelate + H2O <=> LL-2,6-Diaminopimelate + Acetate  (cytosol)
   Genes: lmf:LMOf2365_1033

11. (S)-2,3,4,5-tetrahydropyridine-2,6-dicarboxylate:NAD(P)+ oxidoreductase (rxn27816_c), EC 1.3.1.26
   NAD + tetrahydrodipicolinate <=> Dihydrodipicolinate + NADH + H+  (cytosol)
   Genes: lmf:LMOf2365_1936

12. (S)-2,3,4,5-tetrahydropyridine-2,6-dicarboxylate:NAD(P)+ oxidoreductase (rxn27815_c), EC 1.3.1.26
   NADP + tetrahydrodipicolinate <=> NADPH + H+ + Dihydrodipicolinate  (cytosol)
   Genes: lmf:LMOf2365_1936